One subsystem of M_xanthus_model_V3_hdca_ttdca (BondonMickael/M_xanthus-E_coli-Predation), a genome-scale metabolic model of an organism or community that the file does not name: 6 reactions and 14 genes.
The model file names no subsystems; reactions are grouped by the subsystem or pathway that their identifiers have in BiGG, VMH, KEGG or MetaCyc, so a group may be only a fragment of its pathway.

1. gamma-L-Glutamyl-L-cysteine:glycine ligase (ADP-forming), EC 6.3.2.3
   ATP + gamma-Glutamylcysteine + Glycine <-> ADP + GSH + H+ + Phosphate  (cytosol)
   Genes: MXAN_0017

2. Glutathione:hydrogen-peroxide oxidoreductase, EC 1.11.1.9
   2 GSH + H2O2 -> Oxidized glutathione + 2 H2O  (cytosol)
   Genes: (MXAN_7090 and MXAN_2389) or (MXAN_7090 and MXAN_2389)

3. glutathione:NADP+ oxidoreductase, EC 1.8.1.7, 1.6.4.2
   2 GSH + NADP <-> Oxidized glutathione + H+ + NADPH  (cytosol)
   Genes: MXAN_2318

4. glutathione gamma-glutamylaminopeptidase [c], EC 3.4.19.13, 2.3.2.2
   GSH + H2O <-> Cys-Gly + L-Glutamate  (cytosol)
   Genes: MXAN_1383

5. L-cysteinylglycine dipeptidase [c], EC 3.4.11.1, 3.4.13.-, 3.4.11.23, 3.4.11.2, 3.4.13.18
   Cys-Gly + H2O <-> L-Cysteine + Glycine  (cytosol)
   Genes: MXAN_4963 or (MXAN_0644 and MXAN_5137 and MXAN_6365) or (MXAN_7158 and MXAN_5736 and MXAN_1197 and MXAN_5982)

6. L-Glutamate:L-cysteine gamma-ligase (ADP-forming), EC 6.3.2.2
   ATP + L-Cysteine + L-Glutamate -> ADP + gamma-Glutamylcysteine + H+ + Phosphate  (cytosol)
   Genes: MXAN_5806

Subsystem: Glutathione metabolism